Cyanoamino acid metabolism - Cupriavidus sp. Agwp_2
KEGG pathway cupa00460
Organism: Cupriavidus sp. Agwp_2 (Prokaryotes > Bacteria > Betaproteobacteria > Cupriavidus)
Genes are placed on KEGG's reference pathway by orthology. The organism may not use every step.
Class: Metabolism > Metabolism of other amino acids

Reactions:
* L-Asparagine => L-Aspartate. L-Asparagine + H2O <=> L-Aspartate + Ammonia (R00485, EC 3.5.1.1). Catalysed by L-asparaginase: LPA45_10440; L-asparaginase / beta-aspartyl-peptidase: LPA45_09325.
* 3-Cyano-L-alanine => gamma-Glutamyl-beta-cyanoalanine. 3-Cyano-L-alanine + L-Glutamate <=> gamma-Glutamyl-beta-cyanoalanine + H2O (R03970, EC 2.3.2.2). Catalysed by gamma-glutamyltranspeptidase / glutathione hydrolase: ggt (LPA45_05005), ggt (LPA45_12790), LPA45_24670.
* 3-Aminopropiononitrile => gamma-Glutamyl-beta-aminopropiononitrile. 3-Aminopropiononitrile + L-Glutamate <=> gamma-Glutamyl-beta-aminopropiononitrile + H2O (R03971, EC 2.3.2.2). Catalysed by gamma-glutamyltranspeptidase / glutathione hydrolase: ggt, LPA45_24670.
* Glycine <=> L-Serine. 5,10-Methylenetetrahydrofolate + Glycine + H2O <=> Tetrahydrofolate + L-Serine (R00945, EC 2.1.2.1). Catalysed by glycine hydroxymethyltransferase: LPA45_13055.
